# Biosynthesis of cofactors - Helicobacter pylori Aklavik117
KEGG pathway hpya01240
Organism: Helicobacter pylori Aklavik117 (Prokaryotes > Bacteria > Campylobacterota > Helicobacter)
Derived from the reference map by orthology, which does not show that the pathway is active here.
Class: Pathway map

Heme biosynthesis, plants and bacteria, glutamate => heme (module M00121, complete in this genome):
1. L-Glutamate => L-Glutamyl-tRNA(Glu). tRNA(Glu) + L-Glutamate + ATP <=> L-Glutamyl-tRNA(Glu) + Diphosphate + AMP (R05578, EC 6.1.1.17, 6.1.1.24). Catalysed by glutamyl-tRNA synthetase: gltX (HPAKL117_02385); nondiscriminating glutamyl-tRNA synthetase: HPAKL117_03045.
2. L-Glutamyl-tRNA(Glu) => (S)-4-Amino-5-oxopentanoate. L-Glutamyl-tRNA(Glu) + NADPH + H+ <=> (S)-4-Amino-5-oxopentanoate + tRNA(Glu) + NADP+ (R04109, EC 1.2.1.70). Catalysed by glutamyl-tRNA reductase: hemA (HPAKL117_01200).
3. (S)-4-Amino-5-oxopentanoate => 5-Aminolevulinate. 5-Aminolevulinate <=> (S)-4-Amino-5-oxopentanoate (R02272, EC 5.4.3.8). Catalysed by glutamate-1-semialdehyde 2,1-aminomutase: HPAKL117_01525.
4. 5-Aminolevulinate => Porphobilinogen. 2 5-Aminolevulinate <=> Porphobilinogen + 2 H2O (R00036, EC 4.2.1.24). Catalysed by porphobilinogen synthase: HPAKL117_00815.
5. Porphobilinogen => Hydroxymethylbilane. 4 Porphobilinogen + H2O <=> Hydroxymethylbilane + 4 Ammonia (R00084, EC 2.5.1.61). Catalysed by hydroxymethylbilane synthase: hemC (HPAKL117_01190).
6. Hydroxymethylbilane => Uroporphyrinogen III. Hydroxymethylbilane <=> Uroporphyrinogen III + H2O (R03165, EC 4.2.1.75). Catalysed by uroporphyrinogen-III synthase: hemD (HPAKL117_05790).
7. Uroporphyrinogen III => Coproporphyrinogen III. Uroporphyrinogen III <=> Coproporphyrinogen III + 4 CO2 (R03197, EC 4.1.1.37). Catalysed by uroporphyrinogen decarboxylase: hemE (HPAKL117_02855).
8. Coproporphyrinogen III => Protoporphyrinogen IX. Coproporphyrinogen III + 2 S-Adenosyl-L-methionine <=> Protoporphyrinogen IX + 2 CO2 + 2 L-Methionine + 2 5'-Deoxyadenosine (R06895, EC 1.3.98.3). Catalysed by oxygen-independent coproporphyrinogen III oxidase: HPAKL117_03155.
9. Protoporphyrinogen IX => Protoporphyrin. Protoporphyrinogen IX + 3 Acceptor <=> Protoporphyrin + 3 Reduced acceptor (R12605, EC 1.3.99.-). Catalysed by protoporphyrinogen IX oxidase: HPAKL117_07130.
10. Protoporphyrin => Heme. Protoporphyrin + Fe2+ <=> Heme + 2 H+ (R00310, EC 4.98.1.1). Catalysed by protoporphyrin/coproporphyrin ferrochelatase: hemH (HPAKL117_05040).

Pyrimidine ribonucleotide biosynthesis, UMP => UDP/UTP,CDP/CTP (module M00052, complete in this genome):
1. UMP <=> UDP. ATP + UMP <=> ADP + UDP (R00158, EC 2.7.4.22). Catalysed by uridylate kinase: pyrH (HPAKL117_03705).
2. UDP <=> UTP. ATP + UDP <=> ADP + UTP (R00156, EC 2.7.4.6). Catalysed by nucleoside-diphosphate kinase: ndk (HPAKL117_00985).
3. UTP => CTP. ATP + UTP + Ammonia <=> ADP + Orthophosphate + CTP (R00571, EC 6.3.4.2). Catalysed by CTP synthase: pyrG (HPAKL117_01690). Alternatively: ATP + UTP + L-Glutamine + H2O <=> ADP + Orthophosphate + CTP + L-Glutamate (R00573, EC 6.3.4.2). Catalysed by CTP synthase: pyrG.
4. CTP <=> CDP. ATP + CDP <=> ADP + CTP (R00570, EC 2.7.4.6). Catalysed by nucleoside-diphosphate kinase: ndk.

Coenzyme A biosynthesis, pantothenate => CoA (module M00120, complete in this genome):
1. Pantothenate => D-4'-Phosphopantothenate. ATP + Pantothenate <=> ADP + D-4'-Phosphopantothenate (R03018, EC 2.7.1.33). Catalysed by type III pantothenate kinase: HPAKL117_04125.
2. D-4'-Phosphopantothenate => (R)-4'-Phosphopantothenoyl-L-cysteine. CTP + D-4'-Phosphopantothenate + L-Cysteine <=> CMP + Diphosphate + (R)-4'-Phosphopantothenoyl-L-cysteine (R04231, EC 6.3.2.5). Catalysed by phosphopantothenoylcysteine decarboxylase / phosphopantothenate---cysteine ligase: HPAKL117_04035.
3. (R)-4'-Phosphopantothenoyl-L-cysteine => Pantetheine 4'-phosphate. (R)-4'-Phosphopantothenoyl-L-cysteine <=> Pantetheine 4'-phosphate + CO2 (R03269, EC 4.1.1.36). Catalysed by phosphopantothenoylcysteine decarboxylase / phosphopantothenate---cysteine ligase: HPAKL117_04035.
4. Pantetheine 4'-phosphate => Dephospho-CoA. ATP + Pantetheine 4'-phosphate <=> Diphosphate + Dephospho-CoA (R03035, EC 2.7.7.3). Catalysed by pantetheine-phosphate adenylyltransferase: coaD (HPAKL117_07080).
5. Dephospho-CoA => CoA. ATP + Dephospho-CoA <=> ADP + CoA (R00130, EC 2.7.1.24). Catalysed by dephospho-CoA kinase: coaE (HPAKL117_03985).

Biotin biosynthesis, pimeloyl-ACP/CoA => biotin (module M00123, complete in this genome):
1. Pimeloyl-[acyl-carrier protein] => 8-Amino-7-oxononanoate. Pimeloyl-[acyl-carrier protein] + L-Alanine <=> 8-Amino-7-oxononanoate + Acyl-carrier protein + CO2 (R10124, EC 2.3.1.47). Catalysed by 8-amino-7-oxononanoate synthase: HPAKL117_02830.
2. New starting compound: Pimeloyl-CoA => 8-Amino-7-oxononanoate. Pimeloyl-CoA + L-Alanine <=> 8-Amino-7-oxononanoate + CoA + CO2 (R03210, EC 2.3.1.47). Catalysed by 8-amino-7-oxononanoate synthase: HPAKL117_02830.
3. 8-Amino-7-oxononanoate => 7,8-Diaminononanoate. S-Adenosyl-L-methionine + 8-Amino-7-oxononanoate <=> S-Adenosyl-4-methylthio-2-oxobutanoate + 7,8-Diaminononanoate (R03231, EC 2.6.1.62). Catalysed by adenosylmethionine---8-amino-7-oxononanoate aminotransferase: HPAKL117_04670.
4. 7,8-Diaminononanoate => Dethiobiotin. ATP + 7,8-Diaminononanoate + CO2 <=> ADP + Orthophosphate + Dethiobiotin (R03182, EC 6.3.3.3). Catalysed by dethiobiotin synthetase: HPAKL117_00125.
5. Dethiobiotin => Biotin. Dethiobiotin + Sulfur donor + 2 S-Adenosyl-L-methionine + 2 e- + 2 H+ <=> Biotin + 2 L-Methionine + 2 5'-Deoxyadenosine (R01078, EC 2.8.1.6). Catalysed by biotin synthase: HPAKL117_07530.

Molybdenum cofactor biosynthesis, GTP => molybdenum cofactor (module M00880, complete in this genome):
1. GTP => (8S)-3',8-Cyclo-7,8-dihydroguanosine 5'-triphosphate. GTP + S-Adenosyl-L-methionine + Reduced acceptor <=> (8S)-3',8-Cyclo-7,8-dihydroguanosine 5'-triphosphate + 5'-Deoxyadenosine + L-Methionine + Acceptor (R09394, EC 4.1.99.22). Catalysed by GTP 3',8-cyclase: moaA (HPAKL117_03660).
2. (8S)-3',8-Cyclo-7,8-dihydroguanosine 5'-triphosphate => Precursor Z. (8S)-3',8-Cyclo-7,8-dihydroguanosine 5'-triphosphate + H2O <=> Precursor Z + Diphosphate (R11372, EC 4.6.1.17). Catalysed by cyclic pyranopterin monophosphate synthase: moaC (HPAKL117_03805).
3. Precursor Z => Molybdopterin. Precursor Z + 2 Thiocarboxy-[sulfur-carrier protein] <=> Molybdopterin + 2 Sulfur-carrier protein (R09395, EC 2.8.1.12). Catalysed by molybdopterin synthase catalytic subunit: HPAKL117_03815.
4. Molybdopterin => Adenylated molybdopterin. ATP + Molybdopterin <=> Diphosphate + Adenylated molybdopterin (R09726, EC 2.7.7.75). Catalysed by molybdopterin adenylyltransferase: mogA (HPAKL117_03810).
5. Adenylated molybdopterin => Molybdoenzyme molybdenum cofactor. Adenylated molybdopterin + Molybdate <=> Molybdoenzyme molybdenum cofactor + AMP + H2O (R09735, EC 2.10.1.1). Catalysed by molybdopterin molybdotransferase: HPAKL117_00855.

Menaquinone biosynthesis, modified futalosine pathway (module M00931, complete in this genome):
1. Chorismate => 3-[(1-Carboxyvinyl)oxy]benzoate. Chorismate <=> 3-[(1-Carboxyvinyl)oxy]benzoate + H2O (R10666, EC 4.2.1.151). Catalysed by chorismate dehydratase: HPAKL117_03710.
2. 3-[(1-Carboxyvinyl)oxy]benzoate => 6-Amino-6-deoxyfutalosine. S-Adenosyl-L-methionine + 3-[(1-Carboxyvinyl)oxy]benzoate + H2O <=> 6-Amino-6-deoxyfutalosine + L-Methionine + HCO3- (R10667, EC 2.5.1.120). Catalysed by aminodeoxyfutalosine synthase: HPAKL117_03100.
3. 6-Amino-6-deoxyfutalosine => Dehypoxanthine futalosine. 6-Amino-6-deoxyfutalosine + H2O <=> Dehypoxanthine futalosine + Adenine (R10668, EC 3.2.2.30). Catalysed by adenosylhomocysteine/aminodeoxyfutalosine nucleosidase: HPAKL117_00430.
4. Dehypoxanthine futalosine => Cyclic dehypoxanthine futalosine. Dehypoxanthine futalosine + S-Adenosyl-L-methionine <=> Cyclic dehypoxanthine futalosine + 5'-Deoxyadenosine + L-Methionine (R08588, EC 1.21.98.1). Catalysed by cyclic dehypoxanthinyl futalosine synthase: HPAKL117_03110.
5. Cyclic dehypoxanthine futalosine => 1,4-Dihydroxy-6-naphthoate. Cyclic dehypoxanthine futalosine <=> 1,4-Dihydroxy-6-naphthoate + Glycerone (R08589, EC 4.1.99.29). Catalysed by 5,8-dihydroxy-2-naphthoate synthase: HPAKL117_00760.

Adenine ribonucleotide biosynthesis, IMP => ADP,ATP (module M00049, complete in this genome):
1. IMP => N6-(1,2-Dicarboxyethyl)-AMP. GTP + IMP + L-Aspartate <=> GDP + Orthophosphate + N6-(1,2-Dicarboxyethyl)-AMP (R01135, EC 6.3.4.4). Catalysed by adenylosuccinate synthase: HPAKL117_01280.
2. N6-(1,2-Dicarboxyethyl)-AMP => AMP. N6-(1,2-Dicarboxyethyl)-AMP <=> Fumarate + AMP (R01083, EC 4.3.2.2). Catalysed by adenylosuccinate lyase: HPAKL117_05210.
3. AMP => ADP. ATP + AMP <=> 2 ADP (R00127, EC 2.7.4.3). Catalysed by adenylate kinase: adk (HPAKL117_02915).
4. ADP => ATP. ATP + NDP <=> ADP + Nucleoside triphosphate (R00331, EC 2.7.4.6). Catalysed by nucleoside-diphosphate kinase: ndk.

Pimeloyl-ACP biosynthesis, BioC-BioH pathway, malonyl-ACP => pimeloyl-ACP (module M00572, partly present):
1. Malonyl-[acyl-carrier protein] => Malonyl-[acp] methyl ester. S-Adenosyl-L-methionine + Malonyl-[acyl-carrier protein] <=> S-Adenosyl-L-homocysteine + Malonyl-[acp] methyl ester (R09543, EC 2.1.1.197). Catalysed by malonyl-CoA O-methyltransferase: HPAKL117_05950.
2. Malonyl-[acp] methyl ester => 3-Ketoglutaryl-[acp] methyl ester. Malonyl-[acp] methyl ester + Malonyl-[acyl-carrier protein] <=> 3-Ketoglutaryl-[acp] methyl ester + CO2 + Acyl-carrier protein (R10115, EC 2.3.1.179). Catalysed by 3-oxoacyl-[acyl-carrier-protein] synthase II: HPAKL117_02635.
3. 3-Ketoglutaryl-[acp] methyl ester => 3-Hydroxyglutaryl-[acp] methyl ester. 3-Ketoglutaryl-[acp] methyl ester + NADPH + H+ <=> 3-Hydroxyglutaryl-[acp] methyl ester + NADP+ (R10116, EC 1.1.1.100). Catalysed by 3-oxoacyl-[acyl-carrier protein] reductase: fabG (HPAKL117_02645).
4. 3-Hydroxyglutaryl-[acp] methyl ester => Enoylglutaryl-[acp] methyl ester. 3-Hydroxyglutaryl-[acp] methyl ester <=> Enoylglutaryl-[acp] methyl ester + H2O (R10117, EC 4.2.1.59). Catalysed by 3-hydroxyacyl-[acyl-carrier-protein] dehydratase: fabZ (HPAKL117_06565).
5. Enoylglutaryl-[acp] methyl ester => Glutaryl-[acp] methyl ester. Enoylglutaryl-[acp] methyl ester + NADPH + H+ <=> Glutaryl-[acp] methyl ester + NADP+ (R10118, EC 1.3.1.10). Catalysed by enoyl-[acyl-carrier protein] reductase I: HPAKL117_00970.
6. Glutaryl-[acp] methyl ester => 3-Ketopimeloyl-[acp] methyl ester. Glutaryl-[acp] methyl ester + Malonyl-[acyl-carrier protein] <=> 3-Ketopimeloyl-[acp] methyl ester + CO2 + Acyl-carrier protein (R10119, EC 2.3.1.179). Catalysed by 3-oxoacyl-[acyl-carrier-protein] synthase II: HPAKL117_02635.
7. 3-Ketopimeloyl-[acp] methyl ester => 3-Hydroxypimeloyl-[acp] methyl ester. 3-Ketopimeloyl-[acp] methyl ester + NADPH + H+ <=> 3-Hydroxypimeloyl-[acp] methyl ester + NADP+ (R10120, EC 1.1.1.100). Catalysed by 3-oxoacyl-[acyl-carrier protein] reductase: fabG.
8. 3-Hydroxypimeloyl-[acp] methyl ester => Enoylpimeloyl-[acp] methyl ester. 3-Hydroxypimeloyl-[acp] methyl ester <=> Enoylpimeloyl-[acp] methyl ester + H2O (R10121, EC 4.2.1.59). Catalysed by 3-hydroxyacyl-[acyl-carrier-protein] dehydratase: fabZ.
9. Enoylpimeloyl-[acp] methyl ester => Pimeloyl-[acyl-carrier protein] methyl ester. Enoylpimeloyl-[acp] methyl ester + NADPH + H+ <=> Pimeloyl-[acyl-carrier protein] methyl ester + NADP+ (R10122, EC 1.3.1.10). Catalysed by enoyl-[acyl-carrier protein] reductase I: HPAKL117_00970.
10. Pimeloyl-[acyl-carrier protein] methyl ester => Pimeloyl-[acyl-carrier protein]. Reaction R09725. No gene is listed for this step.

Riboflavin biosynthesis, plants and bacteria, GTP => riboflavin/FMN/FAD (module M00125, partly present):
1. GTP => 2,5-Diamino-6-(5-phospho-D-ribosylamino)pyrimidin-4(3H)-one. GTP + 4 H2O <=> Formate + 2,5-Diamino-6-(5-phospho-D-ribosylamino)pyrimidin-4(3H)-one + 2 Orthophosphate (R00425, EC 3.5.4.25). Catalysed by GTP cyclohydrolase II: ribA (HPAKL117_03825); 3,4-dihydroxy 2-butanone 4-phosphate synthase / GTP cyclohydrolase II: HPAKL117_03835.
2. 2,5-Diamino-6-(5-phospho-D-ribosylamino)pyrimidin-4(3H)-one => 5-Amino-6-(5'-phosphoribosylamino)uracil. 2,5-Diamino-6-(5-phospho-D-ribosylamino)pyrimidin-4(3H)-one + H2O <=> 5-Amino-6-(5'-phosphoribosylamino)uracil + Ammonia (R03459, EC 3.5.4.26). Catalysed by diaminohydroxyphosphoribosylaminopyrimidine deaminase / 5-amino-6-(5-phosphoribosylamino)uracil reductase: HPAKL117_07245.
3. 5-Amino-6-(5'-phosphoribosylamino)uracil => 5-Amino-6-(5'-phospho-D-ribitylamino)uracil. 5-Amino-6-(5'-phospho-D-ribitylamino)uracil + NADP+ <=> 5-Amino-6-(5'-phosphoribosylamino)uracil + NADPH + H+ (R03458, EC 1.1.1.193). Catalysed by diaminohydroxyphosphoribosylaminopyrimidine deaminase / 5-amino-6-(5-phosphoribosylamino)uracil reductase: HPAKL117_07245.
4. 5-Amino-6-(5'-phospho-D-ribitylamino)uracil => 5-Amino-6-(1-D-ribitylamino)uracil. Reaction R07280. No gene is listed for this step.
5. New starting compound: D-Ribulose 5-phosphate => L-3,4-Dihydroxybutan-2-one 4-phosphate. D-Ribulose 5-phosphate <=> L-3,4-Dihydroxybutan-2-one 4-phosphate + Formate (R07281, EC 4.1.99.12). Catalysed by 3,4-dihydroxy 2-butanone 4-phosphate synthase / GTP cyclohydrolase II: HPAKL117_03835.
6. 5-Amino-6-(1-D-ribitylamino)uracil + L-3,4-Dihydroxybutan-2-one 4-phosphate => 6,7-Dimethyl-8-(D-ribityl)lumazine. 5-Amino-6-(1-D-ribitylamino)uracil + L-3,4-Dihydroxybutan-2-one 4-phosphate <=> 6,7-Dimethyl-8-(D-ribityl)lumazine + 2 H2O + Orthophosphate (R04457, EC 2.5.1.78). Catalysed by 6,7-dimethyl-8-ribityllumazine synthase: ribH (HPAKL117_00010).
7. 6,7-Dimethyl-8-(D-ribityl)lumazine => Riboflavin. 2 6,7-Dimethyl-8-(D-ribityl)lumazine <=> Riboflavin + 5-Amino-6-(1-D-ribitylamino)uracil (R00066, EC 2.5.1.9). Catalysed by riboflavin synthase: HPAKL117_07735.
8. Riboflavin => FMN. ATP + Riboflavin <=> ADP + FMN (R00549, EC 2.7.1.26). Catalysed by riboflavin kinase / FMN adenylyltransferase: HPAKL117_01760.
9. FMN => FAD. ATP + FMN <=> Diphosphate + FAD (R00161, EC 2.7.7.2). Catalysed by riboflavin kinase / FMN adenylyltransferase: HPAKL117_01760.

De novo pyrimidine biosynthesis, glutamine (+ PRPP) => UMP (module M00051, partly present):
1. L-Glutamine => Carbamoyl phosphate. 2 ATP + L-Glutamine + HCO3- + H2O <=> 2 ADP + Orthophosphate + L-Glutamate + Carbamoyl phosphate (R00575, EC 6.3.5.5). Catalysed by carbamoyl-phosphate synthase large subunit: carB (HPAKL117_04390); carbamoyl-phosphate synthase small subunit: HPAKL117_05865.
2. Carbamoyl phosphate => N-Carbamoyl-L-aspartate. Carbamoyl phosphate + L-Aspartate <=> Orthophosphate + N-Carbamoyl-L-aspartate (R01397, EC 2.1.3.2). Catalysed by aspartate carbamoyltransferase catalytic subunit: pyrB (HPAKL117_01775).
3. N-Carbamoyl-L-aspartate => (S)-Dihydroorotate. (S)-Dihydroorotate + H2O <=> N-Carbamoyl-L-aspartate (R01993, EC 3.5.2.3). Catalysed by dihydroorotase: HPAKL117_01325, HPAKL117_02745.
4. (S)-Dihydroorotate => Orotate. (S)-Dihydroorotate + Quinone <=> Orotate + Hydroquinone (R01868, EC 1.3.5.2). Catalysed by dihydroorotate dehydrogenase: HPAKL117_02130.
5. Orotate + 5-Phospho-alpha-D-ribose 1-diphosphate => Orotidine 5'-phosphate. Orotidine 5'-phosphate + Diphosphate <=> Orotate + 5-Phospho-alpha-D-ribose 1-diphosphate (R01870, EC 2.4.2.10). Catalysed by orotate phosphoribosyltransferase: pyrE (HPAKL117_05965).
6. Orotidine 5'-phosphate => UMP. Orotidine 5'-phosphate <=> UMP + CO2 (R00965, EC 4.1.1.23). Catalysed by orotidine-5'-phosphate decarboxylase: HPAKL117_00025.

NAD biosynthesis, aspartate => quinolinate => NAD (module M00115, partly present):
1. L-Aspartate => Iminoaspartate. Reaction R00481 or R07410 or R07407. No gene is listed for this step.
2. Iminoaspartate => Quinolinate. Quinolinate + 2 H2O + Orthophosphate <=> Iminoaspartate + Glycerone phosphate (R04292, EC 2.5.1.72). Catalysed by quinolinate synthase: HPAKL117_06460.
3. Quinolinate => Nicotinate D-ribonucleotide. Nicotinate D-ribonucleotide + Diphosphate + CO2 <=> Quinolinate + 5-Phospho-alpha-D-ribose 1-diphosphate (R03348, EC 2.4.2.19). Catalysed by nicotinate-nucleotide pyrophosphorylase (carboxylating): HPAKL117_06455.
4. Nicotinate D-ribonucleotide => Deamino-NAD+. ATP + Nicotinate D-ribonucleotide <=> Diphosphate + Deamino-NAD+ (R03005, EC 2.7.7.18). Catalysed by nicotinate-nucleotide adenylyltransferase: HPAKL117_06355.
5. Deamino-NAD+ => NAD+. ATP + Deamino-NAD+ + Ammonia <=> AMP + Diphosphate + NAD+ (R00189, EC 6.3.1.5). Catalysed by NAD+ synthase: HPAKL117_01630.

Pantothenate biosynthesis, valine/L-aspartate => pantothenate (module M00119, partly present):
1. L-Valine <=> 3-Methyl-2-oxobutanoic acid. L-Valine + 2-Oxoglutarate <=> 3-Methyl-2-oxobutanoic acid + L-Glutamate (R01214, EC 2.6.1.42). Catalysed by branched-chain amino acid aminotransferase: HPAKL117_07045.
2. 3-Methyl-2-oxobutanoic acid => 2-Dehydropantoate. 5,10-Methylenetetrahydrofolate + 3-Methyl-2-oxobutanoic acid + H2O <=> Tetrahydrofolate + 2-Dehydropantoate (R01226, EC 2.1.2.11). Catalysed by 3-methyl-2-oxobutanoate hydroxymethyltransferase: panB (HPAKL117_01895).
3. 2-Dehydropantoate => (R)-Pantoate. Reaction R02472. No gene is listed for this step.
4. New starting compound: L-Aspartate => beta-Alanine. L-Aspartate <=> beta-Alanine + CO2 (R00489, EC 4.1.1.11). Catalysed by aspartate 1-decarboxylase: HPAKL117_00150.
5. (R)-Pantoate + beta-Alanine => Pantothenate. ATP + (R)-Pantoate + beta-Alanine <=> AMP + Diphosphate + Pantothenate (R02473, EC 6.3.2.1). Catalysed by pantoate--beta-alanine ligase: panC (HPAKL117_00030).

C1-unit interconversion, prokaryotes (module M00140, partly present):
1. Tetrahydrofolate => 5,10-Methylenetetrahydrofolate. 5,10-Methylenetetrahydrofolate + Glycine + H2O <=> Tetrahydrofolate + L-Serine (R00945, EC 2.1.2.1). Catalysed by glycine hydroxymethyltransferase: HPAKL117_00915.
2. 5,10-Methylenetetrahydrofolate <=> 5,10-Methenyltetrahydrofolate. 5,10-Methylenetetrahydrofolate + NADP+ <=> 5,10-Methenyltetrahydrofolate + NADPH (R01220, EC 1.5.1.5). Catalysed by methylenetetrahydrofolate dehydrogenase (NADP+) / methenyltetrahydrofolate cyclohydrolase: HPAKL117_02725.
3. 5,10-Methenyltetrahydrofolate <=> 10-Formyltetrahydrofolate. 5,10-Methenyltetrahydrofolate + H2O <=> 10-Formyltetrahydrofolate + H+ (R01655, EC 3.5.4.9). Catalysed by methylenetetrahydrofolate dehydrogenase (NADP+) / methenyltetrahydrofolate cyclohydrolase: HPAKL117_02725.
4. 10-Formyltetrahydrofolate => Tetrahydrofolate. Reaction R00943. No gene is listed for this step.

Further reactions:
* 4-Amino-2-methyl-5-(phosphooxymethyl)pyrimidine => 4-Amino-5-hydroxymethyl-2-methylpyrimidine diphosphate. ATP + 4-Amino-2-methyl-5-(phosphooxymethyl)pyrimidine <=> ADP + 4-Amino-5-hydroxymethyl-2-methylpyrimidine diphosphate (R04509, EC 2.7.4.7). Catalysed by hydroxymethylpyrimidine/phosphomethylpyrimidine kinase: HPAKL117_04050.
* 4-Amino-5-hydroxymethyl-2-methylpyrimidine diphosphate + 2-(2-Carboxy-4-methylthiazol-5-yl)ethyl phosphate => Thiamin monophosphate. 4-Amino-5-hydroxymethyl-2-methylpyrimidine diphosphate + 2-(2-Carboxy-4-methylthiazol-5-yl)ethyl phosphate <=> Thiamin monophosphate + Diphosphate + CO2 (R10712, EC 2.5.1.3). Catalysed by thiamine-phosphate pyrophosphorylase: thiE (HPAKL117_04045).
* Demethylmenaquinol => Menaquinol. Demethylmenaquinol + S-Adenosyl-L-methionine <=> Menaquinol + S-Adenosyl-L-homocysteine (R09736, EC 2.1.1.163). Catalysed by demethylmenaquinone methyltransferase / 2-methoxy-6-polyprenyl-1,4-benzoquinol methylase: ubiE (HPAKL117_07125).
* 4-Hydroxybenzoate + all-trans-Polyprenyl diphosphate => 4-Hydroxy-3-polyprenylbenzoate. all-trans-Polyprenyl diphosphate + 4-Hydroxybenzoate <=> 4-Hydroxy-3-polyprenylbenzoate + Diphosphate (R05000, EC 2.5.1.39). Catalysed by 4-hydroxybenzoate polyprenyltransferase: ubiA (HPAKL117_06480).
* 4-Hydroxy-3-polyprenylbenzoate => 2-Polyprenylphenol. 2-Polyprenylphenol + CO2 <=> 4-Hydroxy-3-polyprenylbenzoate (R04985, EC 4.1.1.98). Catalysed by 4-hydroxy-3-polyprenylbenzoate decarboxylase: HPAKL117_04940; flavin prenyltransferase: HPAKL117_07085.
* 2-Methoxy-6-all-trans-polyprenyl-1,4-benzoquinol => 5-Methoxy-2-methyl-3-(all-trans-polyprenyl)benzene-1,4-diol. S-Adenosyl-L-methionine + 2-Methoxy-6-all-trans-polyprenyl-1,4-benzoquinol <=> S-Adenosyl-L-homocysteine + 5-Methoxy-2-methyl-3-(all-trans-polyprenyl)benzene-1,4-diol (R09737, EC 2.1.1.201). Catalysed by demethylmenaquinone methyltransferase / 2-methoxy-6-polyprenyl-1,4-benzoquinol methylase: ubiE.
* Coproporphyrin III => Fe-coproporphyrin III. Fe-coproporphyrin III + 2 H+ <=> Coproporphyrin III + Fe2+ (R11329, EC 4.99.1.9). Catalysed by protoporphyrin/coproporphyrin ferrochelatase: hemH.
* 7,8-Dihydroneopterin => 6-(Hydroxymethyl)-7,8-dihydropterin. 7,8-Dihydroneopterin <=> Glycolaldehyde + 6-(Hydroxymethyl)-7,8-dihydropterin (R03504, EC 4.1.2.25). Catalysed by 7,8-dihydroneopterin aldolase/epimerase/oxygenase: HPAKL117_07270.
* 6-(Hydroxymethyl)-7,8-dihydropterin => Dihydropteroate. 6-(Hydroxymethyl)-7,8-dihydropterin + 4-Aminobenzoate <=> Dihydropteroate + H2O (R03066, EC 2.5.1.15). Catalysed by dihydropteroate synthase: HPAKL117_05835.
* 6-Hydroxymethyl-7,8-dihydropterin diphosphate => Dihydropteroate. 6-Hydroxymethyl-7,8-dihydropterin diphosphate + 4-Aminobenzoate <=> Diphosphate + Dihydropteroate (R03067, EC 2.5.1.15). Catalysed by dihydropteroate synthase: HPAKL117_05835.
* Dihydropteroate => Dihydrofolate. ATP + Dihydropteroate + L-Glutamate <=> ADP + Orthophosphate + Dihydrofolate (R02237, EC 6.3.2.12, 6.3.2.17). Catalysed by dihydrofolate synthase / folylpolyglutamate synthase: HPAKL117_07605.
* D-Glucose 1-phosphate => UDP-glucose. UTP + D-Glucose 1-phosphate <=> Diphosphate + UDP-glucose (R00289, EC 2.7.7.9). Catalysed by UTP--glucose-1-phosphate uridylyltransferase: HPAKL117_03060.
* O-Phospho-4-hydroxy-L-threonine => 2-Amino-3-oxo-4-phosphonooxybutyrate. O-Phospho-4-hydroxy-L-threonine + NAD+ <=> 2-Amino-3-oxo-4-phosphonooxybutyrate + NADH + H+ (R05681, EC 1.1.1.262). Catalysed by 4-hydroxythreonine-4-phosphate dehydrogenase: pdxA (HPAKL117_07780).
* 2-Amino-3-oxo-4-phosphonooxybutyrate => 3-Amino-2-oxopropyl phosphate. 2-Amino-3-oxo-4-phosphonooxybutyrate <=> 3-Amino-2-oxopropyl phosphate + CO2 (R07406, EC 1.1.1.262). Catalysed by 4-hydroxythreonine-4-phosphate dehydrogenase: pdxA.
* 3-Amino-2-oxopropyl phosphate => Pyridoxine phosphate. 3-Amino-2-oxopropyl phosphate + 1-Deoxy-D-xylulose 5-phosphate <=> Pyridoxine phosphate + Orthophosphate + 2 H2O (R05838, EC 2.6.99.2). Catalysed by pyridoxine 5-phosphate synthase: HPAKL117_07775.
* Thiamine => Thiamin diphosphate. ATP + Thiamine <=> AMP + Thiamin diphosphate (R00619, EC 2.7.6.2). Catalysed by thiamine pyrophosphokinase: HPAKL117_06125.
* 6-Amino-6-deoxyfutalosine => Futalosine. 6-Amino-6-deoxyfutalosine + H2O <=> Futalosine + Ammonia (R10695, EC 3.5.4.40). Catalysed by aminodeoxyfutalosine deaminase: HPAKL117_01330.
* 8-Amino-7-(carboxyamino)nonanoate => Dethiobiotin. 8-Amino-7-(carboxyamino)nonanoate + ATP <=> Dethiobiotin + ADP + Orthophosphate (R12934, EC 6.3.3.3). Catalysed by dethiobiotin synthetase: HPAKL117_00125.
* Chorismate => 4-Amino-4-deoxychorismate. Chorismate + L-Glutamine <=> 4-Amino-4-deoxychorismate + L-Glutamate (R01716, EC 2.6.1.85). Catalysed by para-aminobenzoate synthetase / 4-amino-4-deoxychorismate lyase: HPAKL117_01460.
* 4-Amino-4-deoxychorismate => 4-Aminobenzoate. 4-Amino-4-deoxychorismate <=> 4-Aminobenzoate + Pyruvate (R05553, EC 4.1.3.38). Catalysed by para-aminobenzoate synthetase / 4-amino-4-deoxychorismate lyase: HPAKL117_01460.
* GTP => 7,8-Dihydroneopterin 3'-triphosphate. GTP + H2O <=> 7,8-Dihydroneopterin 3'-triphosphate + Formate (R00424, EC 3.5.4.16). Catalysed by GTP cyclohydrolase IA: folE (HPAKL117_04435); GTP cyclohydrolase I: HPAKL117_04595.
* 7,8-Dihydroneopterin 3'-triphosphate => 6-Pyruvoyltetrahydropterin. 7,8-Dihydroneopterin 3'-triphosphate <=> 6-Pyruvoyltetrahydropterin + Triphosphate (R04286, EC 4.2.3.12). Catalysed by 6-pyruvoyltetrahydropterin/6-carboxytetrahydropterin synthase: HPAKL117_04455.
* 4-Methyl-5-(2-phosphooxyethyl)thiazole + 4-Amino-5-hydroxymethyl-2-methylpyrimidine diphosphate => Thiamin monophosphate. 4-Amino-5-hydroxymethyl-2-methylpyrimidine diphosphate + 4-Methyl-5-(2-phosphooxyethyl)thiazole <=> Diphosphate + Thiamin monophosphate (R03223, EC 2.5.1.3). Catalysed by thiamine-phosphate pyrophosphorylase: thiE.
* NAD+ => NADP+. ATP + NAD+ <=> ADP + NADP+ (R00104, EC 2.7.1.23). Catalysed by NAD+ kinase: HPAKL117_07425.
* Tetrahydrofolate <=> THF-L-glutamate. ATP + Tetrahydrofolate + L-Glutamate <=> ADP + Orthophosphate + THF-L-glutamate (R00942, EC 6.3.2.17). Catalysed by dihydrofolate synthase / folylpolyglutamate synthase: HPAKL117_07605.
* Thiamine => 5-(2-Hydroxyethyl)-4-methylthiazole + 4-Amino-5-hydroxymethyl-2-methylpyrimidine. Thiamine + H2O <=> 4-Amino-5-hydroxymethyl-2-methylpyrimidine + 5-(2-Hydroxyethyl)-4-methylthiazole + H+ (R02133, EC 3.5.99.2). Catalysed by thiaminase (transcriptional activator TenA): HPAKL117_06115.
* 4-Amino-5-hydroxymethyl-2-methylpyrimidine => 4-Amino-2-methyl-5-(phosphooxymethyl)pyrimidine. ATP + 4-Amino-5-hydroxymethyl-2-methylpyrimidine <=> ADP + 4-Amino-2-methyl-5-(phosphooxymethyl)pyrimidine (R03471, EC 2.7.1.49). Catalysed by hydroxymethylpyrimidine/phosphomethylpyrimidine kinase: HPAKL117_04050.
* 5-(2-Hydroxyethyl)-4-methylthiazole => 4-Methyl-5-(2-phosphooxyethyl)thiazole. ATP + 5-(2-Hydroxyethyl)-4-methylthiazole <=> ADP + 4-Methyl-5-(2-phosphooxyethyl)thiazole (R04448, EC 2.7.1.50). Catalysed by hydroxyethylthiazole kinase: HPAKL117_04055.
* L-Methionine => S-Adenosyl-L-methionine. Orthophosphate + Diphosphate + S-Adenosyl-L-methionine <=> ATP + L-Methionine + H2O (R00177, EC 2.5.1.6). Catalysed by S-adenosylmethionine synthetase: HPAKL117_00980.
* L-Cysteine => [Enzyme]-S-sulfanylcysteine. [Enzyme]-cysteine + L-Cysteine <=> [Enzyme]-S-sulfanylcysteine + L-Alanine (R07460, EC 2.8.1.7). Catalysed by cysteine desulfurase: HPAKL117_01110.
* THF-polyglutamate <=> THF-polyglutamate. ATP + THF-polyglutamate(n) + L-Glutamate <=> ADP + Orthophosphate + THF-polyglutamate(n+1) (R04241, EC 6.3.2.17). Catalysed by dihydrofolate synthase / folylpolyglutamate synthase: HPAKL117_07605.

Other genes on the map:
* HPAKL117_02000: 2-amino-4-hydroxy-6-hydroxymethyldihydropteridine pyrophosphokinase [K00950; EC 2.7.6.3]

Modules complete in this genome:
* Adenine ribonucleotide biosynthesis, IMP => ADP,ATP (M00049)
* Pyrimidine ribonucleotide biosynthesis, UMP => UDP/UTP,CDP/CTP (M00052)
* Coenzyme A biosynthesis, pantothenate => CoA (M00120)
* Heme biosynthesis, plants and bacteria, glutamate => heme (M00121)
* Biotin biosynthesis, pimeloyl-ACP/CoA => biotin (M00123)
* Molybdenum cofactor biosynthesis, GTP => molybdenum cofactor (M00880)
* Menaquinone biosynthesis, modified futalosine pathway (M00931)
